Pathway: Metabolic pathways - Ceratosolen solmsi marchali (fig wasp) (part 8 of 8)
KEGG pathway csol01100
Organism: Ceratosolen solmsi marchali (fig wasp) (Eukaryotes > Animals > Insects > Hymenoptera)
Projected from a reference pathway through KEGG orthologs, so not all of it need apply to this organism.

Further reactions
* (3R)-3-Hydroxyacyl-[acyl-carrier protein] <=> trans-2,3-Dehydroacyl-[acyl-carrier protein]. (3R)-3-Hydroxyacyl-[acyl-carrier protein] <=> trans-2,3-Dehydroacyl-[acyl-carrier protein] + H2O (R10208, EC 4.2.1.-). Catalysed by 3-hydroxyacyl-thioester dehydratase, animal type: 105366205.
* P1,P4-Bis(5'-xanthosyl) tetraphosphate <=> XTP. P1,P4-Bis(5'-xanthosyl) tetraphosphate + H2O <=> XTP + Xanthosine 5'-phosphate (R02805, EC 3.6.1.17). Catalysed by bis(5'-nucleosidyl)-tetraphosphatase: Apf.
* XTP <=> Xanthosine 5'-phosphate. XTP + H2O <=> Xanthosine 5'-phosphate + Diphosphate (R02720, EC 3.6.1.66). Catalysed by XTP/dITP diphosphohydrolase: 105367596.
* 5-Hydroxyindoleacetaldehyde <=> Serotonin. Serotonin + H2O + Oxygen <=> 5-Hydroxyindoleacetaldehyde + Ammonia + Hydrogen peroxide (R02908, EC 1.4.3.4). Catalysed by monoamine oxidase: 105360671.
* Pantetheine <=> Pantetheine 4'-phosphate. ATP + Pantetheine <=> ADP + Pantetheine 4'-phosphate (R02971, EC 2.7.1.33). Catalysed by type II pantothenate kinase: fbl.
* Leukotriene B4 <=> Leukotriene A4. Leukotriene A4 + H2O <=> Leukotriene B4 (R03057, EC 3.3.2.6). Catalysed by leukotriene-A4 hydrolase: 105361469.
* 5(S)-HPETE <=> 5(S)-HETE. 2 Glutathione + 5(S)-HPETE <=> Glutathione disulfide + 5(S)-HETE + H2O (R07034, EC 1.11.1.12). Catalysed by phospholipid-hydroperoxide glutathione peroxidase: 105366802.
* 3-Mercaptolactate <=> Mercaptopyruvate. 3-Mercaptolactate + NAD+ <=> Mercaptopyruvate + NADH + H+ (R03104, EC 1.1.1.27). Catalysed by L-lactate dehydrogenase: 105360209.
* 4-Trimethylammoniobutanal <=> 4-Trimethylammoniobutanoate. 4-Trimethylammoniobutanal + NAD+ + H2O <=> 4-Trimethylammoniobutanoate + NADH + H+ (R03283, EC 1.2.1.3). Catalysed by aldehyde dehydrogenase (NAD+): 105362794, 105362795, Aldh, Aldh-III; aldehyde dehydrogenase family 7 member A1: Aldh7A1.
* Pseudouridine <=> Pseudouridine 5'-phosphate. ATP + Pseudouridine <=> ADP + Pseudouridine 5'-phosphate (R03315, EC 2.7.1.83). Catalysed by pseudouridylate synthase / pseudouridine kinase: 105368259.
* Procollagen 5-hydroxy-L-lysine <=> 5-(D-Galactosyloxy)-L-lysine-procollagen. UDP-alpha-D-galactose + Procollagen 5-hydroxy-L-lysine <=> UDP + 5-(D-Galactosyloxy)-L-lysine-procollagen (R03380, EC 2.4.1.50). Catalysed by collagen beta-1,O-galactosyltransferase: 105362359.
* L-Hydroxylysine <=> 5-Phosphooxy-L-lysine. GTP + L-Hydroxylysine <=> GDP + 5-Phosphooxy-L-lysine (R03378, EC 2.7.1.81). Catalysed by hydroxylysine kinase: 105361410.
* 1-(1-Alkenyl)-sn-glycero-3-phosphoethanolamine <=> sn-Glycero-3-phosphoethanolamine. 1-(1-Alkenyl)-sn-glycero-3-phosphoethanolamine + H2O <=> Aldehyde + sn-Glycero-3-phosphoethanolamine (R03415, EC 3.3.2.2). Catalysed by alkenylglycerophosphocholine hydrolase: 105363876.
* 1D-myo-Inositol 3,4,5,6-tetrakisphosphate <=> 1D-myo-Inositol 1,3,4,5,6-pentakisphosphate. ATP + 1D-myo-Inositol 3,4,5,6-tetrakisphosphate <=> ADP + 1D-myo-Inositol 1,3,4,5,6-pentakisphosphate (R03479, EC 2.7.1.134). Catalysed by inositol-1,3,4-trisphosphate 5/6-kinase / inositol-tetrakisphosphate 1-kinase: 105361542.
* Phylloquinone <=> Vitamin K1 epoxide. Phylloquinone + Oxidized dithiothreitol + H2O <=> Vitamin K1 epoxide + Dithiothreitol (R03511, EC 1.17.4.4). Catalysed by vitamin-K-epoxide reductase (warfarin-sensitive): Vkor (105364056).
* Vitamin K1 epoxide <=> Phylloquinol. Gla protein + Vitamin K1 epoxide + H2O <=> Gla protein precursor + Phylloquinol + CO2 + Oxygen (R05144, EC 4.1.1.90). Catalysed by vitamin K-dependent gamma-carboxylase: GC (105369056).
* 2-Hydroxyglutarate <=> 2-Oxoglutarate. 2-Hydroxyglutarate + FAD <=> 2-Oxoglutarate + FADH2 (R03534, EC 1.1.99.2). Catalysed by 2-hydroxyglutarate dehydrogenase: L2HGDH (105363875).
* Carbamate <=> Carbamoyl phosphate. ATP + Carbamate <=> ADP + Carbamoyl phosphate (R01395, EC 6.3.5.5). Catalysed by carbamoyl-phosphate synthase / aspartate carbamoyltransferase / dihydroorotase: rudimentary.
* Hydrogen selenide <=> Selenophosphoric acid. ATP + Hydrogen selenide + H2O <=> AMP + Selenophosphoric acid + Orthophosphate (R03595, EC 2.7.9.3). Catalysed by selenide, water dikinase: Sps1 (105367761).
* Linoleate <=> Phosphatidylcholine. Phosphatidylcholine + H2O <=> 1-Acyl-sn-glycero-3-phosphocholine + Linoleate (R07064, EC 3.1.1.4). Catalysed by secretory phospholipase A2: 105362590, GXIVsPLA2, 105366675, 105368844; phospholipase B1, membrane-associated: 105368175.
* Glutaminyl-tRNA <=> L-Glutamine. ATP + L-Glutamine + tRNA(Gln) <=> AMP + Diphosphate + Glutaminyl-tRNA (R03652, EC 6.1.1.18). Catalysed by glutaminyl-tRNA synthetase: GlnRS (105368459).
* 2-Dehydro-3-deoxy-L-fuconate <=> L-Fuconate. L-Fuconate <=> 2-Dehydro-3-deoxy-L-fuconate + H2O (R03688, EC 4.2.1.68). Catalysed by L-fuconate dehydratase: 105368665.
* Aminoacetone <=> Methylglyoxal. Aminoacetone + H2O + Oxygen <=> Methylglyoxal + Ammonia + Hydrogen peroxide (R02529, EC 1.4.3.4). Catalysed by monoamine oxidase: 105360671.
* Tryparedoxin <=> Tryparedoxin disulfide. 2'-Deoxyribonucleoside diphosphate + Tryparedoxin disulfide + H2O <=> Ribonucleoside diphosphate + Tryparedoxin (R08363, EC 1.17.4.1). Catalysed by ribonucleoside-diphosphate reductase subunit M1: RnrL; ribonucleoside-diphosphate reductase subunit M2: RnrS.
* Protein lysine <=> Protein N6-methyl-L-lysine. Protein lysine + S-Adenosyl-L-methionine <=> Protein N6-methyl-L-lysine + S-Adenosyl-L-homocysteine (R03875, EC 2.1.1.354, 2.1.1.355, 2.1.1.356, 2.1.1.357, 2.1.1.359, 2.1.1.360, 2.1.1.361, 2.1.1.367, 2.1.1.60). Catalysed by [histone H3]-lysine9 N-methyltransferase (ecotropic virus integration site 1 protein): 105368679; [histone H3]-lysine4 N-trimethyltransferase ASH1L: ash1 (105365757); [histone H3]-lysine4 N-trimethyltransferase MLL3: 105362352; [histone H3]-lysine4 N-trimethyltransferase MLL5: upSET (105360022); [histone H3]-lysine9 N-trimethyltransferase SUV39H: 105365843; [histone H3]-lysine9 N-trimethyltransferase EHMT: G9a (105368762); [histone H3]-lysine4 N-trimethyltransferase SETD1: Set1 (105364616); [histone H3]-lysine36 N-trimethyltransferase: Set2 (105368748); [histone H3]-lysine4/36 N-trimethyltransferase SMYD: Smyd3 (105368826); [histone H3]-lysine79 N-trimethyltransferase: gpp (105366020); [histone H4]-lysine20 N-methyltransferase SETD8: 105359046, 105368743; [histone H3]-lysine27 N-trimethyltransferase EZH2: E(z) (105367879); [histone H3]-lysine36 N-dimethyltransferase SETMAR: 105360223; calmodulin-lysine N-methyltransferase: 105363799.
* Protein N6-methyl-L-lysine <=> Protein N6,N6-dimethyl-L-lysine. S-Adenosyl-L-methionine + Protein N6-methyl-L-lysine <=> S-Adenosyl-L-homocysteine + Protein N6,N6-dimethyl-L-lysine (R04866, EC 2.1.1.354, 2.1.1.355, 2.1.1.356, 2.1.1.357, 2.1.1.359, 2.1.1.360, 2.1.1.362, 2.1.1.60). Catalysed by [histone H3]-lysine4 N-trimethyltransferase ASH1L: ash1; [histone H3]-lysine4 N-trimethyltransferase MLL3: 105362352; [histone H3]-lysine4 N-trimethyltransferase MLL5: upSET; [histone H3]-lysine9 N-trimethyltransferase SUV39H: 105365843; [histone H3]-lysine9 N-trimethyltransferase EHMT: G9a; [histone H3]-lysine4 N-trimethyltransferase SETD1: Set1; [histone H3]-lysine36 N-trimethyltransferase: Set2; [histone H3]-lysine4/36 N-trimethyltransferase SMYD: Smyd3; [histone H3]-lysine79 N-trimethyltransferase: gpp; [histone H4]-N-methyl-L-lysine20 N-methyltransferase: Hmt4-20 (105362524); [histone H3]-lysine27 N-trimethyltransferase EZH2: E(z); [histone H3]-lysine36 N-dimethyltransferase SETMAR: 105360223; calmodulin-lysine N-methyltransferase: 105363799.
* Protein N6,N6-dimethyl-L-lysine <=> Protein N6,N6,N6-trimethyl-L-lysine. S-Adenosyl-L-methionine + Protein N6,N6-dimethyl-L-lysine <=> S-Adenosyl-L-homocysteine + Protein N6,N6,N6-trimethyl-L-lysine (R04867, EC 2.1.1.354, 2.1.1.355, 2.1.1.356, 2.1.1.359, 2.1.1.360, 2.1.1.366, 2.1.1.60). Catalysed by [histone H3]-lysine4 N-trimethyltransferase ASH1L: ash1; [histone H3]-lysine4 N-trimethyltransferase MLL3: 105362352; [histone H3]-lysine4 N-trimethyltransferase MLL5: upSET; [histone H3]-lysine9 N-trimethyltransferase SUV39H: 105365843; [histone H3]-lysine9 N-trimethyltransferase EHMT: G9a; [histone H3]-N6,N6-dimethyl-lysine9 N-methyltransferase: egg (105360527); [histone H3]-lysine4 N-trimethyltransferase SETD1: Set1; [histone H3]-lysine36 N-trimethyltransferase: Set2; [histone H3]-lysine4/36 N-trimethyltransferase SMYD: Smyd3; [histone H3]-lysine79 N-trimethyltransferase: gpp; [histone H3]-lysine27 N-trimethyltransferase EZH2: E(z); calmodulin-lysine N-methyltransferase: 105363799.
* Glutaminyl-tRNA <=> L-Glutamyl-tRNA(Gln). Glutaminyl-tRNA + L-Glutamate + Orthophosphate + ADP <=> L-Glutamyl-tRNA(Gln) + L-Glutamine + ATP + H2O (R03905, EC 6.3.5.7). Catalysed by aspartyl-tRNA(Asn)/glutamyl-tRNA(Gln) amidotransferase subunit A: GatA (105364060); aspartyl-tRNA(Asn)/glutamyl-tRNA(Gln) amidotransferase subunit B: GatB (105359583); aspartyl-tRNA(Asn)/glutamyl-tRNA(Gln) amidotransferase subunit C: GatC (105361378).
* 3-Hydroxyisovaleryl-CoA <=> 3-Methylcrotonyl-CoA. 3-Hydroxyisovaleryl-CoA <=> 3-Methylcrotonyl-CoA + H2O (R04137, EC 4.2.1.17). Catalysed by enoyl-CoA hydratase: Echs1; enoyl-CoA hydratase / long-chain 3-hydroxyacyl-CoA dehydrogenase: Mtpalpha.
* 2-Acyl-1-alkyl-sn-glycero-3-phosphate <=> 1-Alkyl-2-acylglycerol. 2-Acyl-1-alkyl-sn-glycero-3-phosphate + H2O <=> 1-Alkyl-2-acylglycerol + Orthophosphate (R04162, EC 3.1.3.4). Catalysed by phospholipid phosphatase: 105359059, wun.
* Globoside <=> alpha-D-Galactosyl-(1->4)-beta-D-galactosyl-(1->4)-beta-D-glucosyl-(1<->1)-ceramide. alpha-D-Galactosyl-(1->4)-beta-D-galactosyl-(1->4)-beta-D-glucosyl-(1<->1)-ceramide + N-Acetyl-D-galactosamine <=> Globoside + H2O (R04184, EC 3.2.1.52). Catalysed by hexosaminidase: 105363142, 105365691, Hexo1.
* (2S,3S)-3-Hydroxy-2-methylbutanoyl-CoA <=> 2-Methylacetoacetyl-CoA. (2S,3S)-3-Hydroxy-2-methylbutanoyl-CoA + NAD+ <=> 2-Methylacetoacetyl-CoA + NADH + H+ (R04203, EC 1.1.1.178, 1.1.1.35). Catalysed by 3-hydroxyacyl-CoA dehydrogenase / 3-hydroxy-2-methylbutyryl-CoA dehydrogenase: scu (105363298).
* (2S,3S)-3-Hydroxy-2-methylbutanoyl-CoA <=> 2-Methylbut-2-enoyl-CoA. (2S,3S)-3-Hydroxy-2-methylbutanoyl-CoA <=> 2-Methylbut-2-enoyl-CoA + H2O (R04204, EC 4.2.1.17). Catalysed by enoyl-CoA hydratase: Echs1; enoyl-CoA hydratase / long-chain 3-hydroxyacyl-CoA dehydrogenase: Mtpalpha.
* 2-Methylbut-2-enoyl-CoA <=> (S)-2-Methylbutanoyl-CoA. (S)-2-Methylbutanoyl-CoA + Acceptor <=> 2-Methylbut-2-enoyl-CoA + Reduced acceptor (R03172, EC 1.3.8.1, 1.3.8.5, 1.3.8.7). Catalysed by butyryl-CoA dehydrogenase: Arc42; acyl-CoA dehydrogenase: Mcad; short-chain 2-methylacyl-CoA dehydrogenase: 105365671.
* 2-Aminoethylphosphonate <=> CMP-2-aminoethylphosphonate. CTP + 2-Aminoethylphosphonate <=> Diphosphate + CMP-2-aminoethylphosphonate (R04247, EC 2.7.7.14). Catalysed by ethanolamine-phosphate cytidylyltransferase: Pect.
* CMP-2-aminoethylphosphonate <=> Diacylglyceryl-2-aminoethylphosphonate. CMP-2-aminoethylphosphonate + 1,2-Diacyl-sn-glycerol <=> CMP + Diacylglyceryl-2-aminoethylphosphonate (R04920, EC 2.7.8.1). Catalysed by ethanolaminephosphotransferase: 105363969; choline/ethanolamine phosphotransferase: bbc.
* O-1-Alk-1-enyl-2-acyl-sn-glycero-3-phosphoethanolamine <=> 1-Alkyl-2-acylglycerophosphoethanolamine. 1-Alkyl-2-acylglycerophosphoethanolamine + 2 Ferrocytochrome b5 + Oxygen + 2 H+ <=> O-1-Alk-1-enyl-2-acyl-sn-glycero-3-phosphoethanolamine + 2 Ferricytochrome b5 + 2 H2O (R04571, EC 1.14.19.77). Catalysed by plasmanylethanolamine desaturase: Kua (105367375).
* O-1-Alk-1-enyl-2-acyl-sn-glycero-3-phosphoethanolamine <=> 1-Alkenyl-2-acylglycerol. O-1-Alk-1-enyl-2-acyl-sn-glycero-3-phosphoethanolamine + CMP <=> 1-Alkenyl-2-acylglycerol + CDP-ethanolamine (R07384, EC 2.7.8.1). Catalysed by ethanolaminephosphotransferase: 105363969; choline/ethanolamine phosphotransferase: bbc.
* O-1-Alk-1-enyl-2-acyl-sn-glycero-3-phosphoethanolamine <=> 2-Acyl-1-(1-alkenyl)-sn-glycero-3-phosphate. O-1-Alk-1-enyl-2-acyl-sn-glycero-3-phosphoethanolamine + H2O <=> 2-Acyl-1-(1-alkenyl)-sn-glycero-3-phosphate + Ethanolamine (R07385, EC 3.1.4.4). Catalysed by phospholipase D1/2: Pld; phospholipase D3/4: 105363587.
* Phosphatidylinositol-3,4,5-trisphosphate <=> 1-Phosphatidyl-D-myo-inositol 4,5-bisphosphate. Phosphatidylinositol-3,4,5-trisphosphate + H2O <=> 1-Phosphatidyl-D-myo-inositol 4,5-bisphosphate + Orthophosphate (R04513, EC 3.1.3.67). Catalysed by phosphatidylinositol-3,4,5-trisphosphate 3-phosphatase and dual-specificity protein phosphatase PTEN: Pten.
* Phosphatidylinositol-3,4,5-trisphosphate <=> 1-Phosphatidyl-D-myo-inositol 4,5-bisphosphate. ATP + 1-Phosphatidyl-D-myo-inositol 4,5-bisphosphate <=> ADP + Phosphatidylinositol-3,4,5-trisphosphate (R04545, EC 2.7.1.153). Catalysed by phosphatidylinositol-4,5-bisphosphate 3-kinase catalytic subunit alpha/beta/delta: Pi3K92E (105365929).
* D-Galactosyl-N-acetyl-D-galactosaminyl-(N-acetylneuraminyl)-D-galactosyl-D-glucosylceramide <=> N-Acetyl-D-galactosaminyl-(N-acetylneuraminyl)-D-galactosyl-D-glucosylceramide. D-Galactosyl-N-acetyl-D-galactosaminyl-(N-acetylneuraminyl)-D-galactosyl-D-glucosylceramide + H2O <=> N-Acetyl-D-galactosaminyl-(N-acetylneuraminyl)-D-galactosyl-D-glucosylceramide + D-Galactose (R04633, EC 3.2.1.23). Catalysed by beta-galactosidase: 105359244, 105367247, 105367248.
* N-Acetyl-D-galactosaminyl-(N-acetylneuraminyl)-D-galactosyl-D-glucosylceramide <=> GM3. N-Acetyl-D-galactosaminyl-(N-acetylneuraminyl)-D-galactosyl-D-glucosylceramide + H2O <=> GM3 + N-Acetyl-D-galactosamine (R04586, EC 3.2.1.52). Catalysed by hexosaminidase: 105363142, 105365691, Hexo1.
* 5-Hydroxyindoleacetaldehyde <=> 5-Hydroxyindoleacetate. 5-Hydroxyindoleacetaldehyde + NAD+ + H2O <=> 5-Hydroxyindoleacetate + H+ + NADH (R04903, EC 1.2.1.3). Catalysed by aldehyde dehydrogenase (NAD+): 105362794, 105362795, Aldh, Aldh-III; aldehyde dehydrogenase family 7 member A1: Aldh7A1.
* 5-Hydroxykynurenamine <=> 4,6-Dihydroxyquinoline. 5-Hydroxykynurenamine + H2O + Oxygen <=> 4,6-Dihydroxyquinoline + Ammonia + Hydrogen peroxide + H2O (R04908, EC 1.4.3.4). Catalysed by monoamine oxidase: 105360671.
* 5-Hydroxykynurenamine <=> 5-Hydroxykynurenine. 5-Hydroxykynurenamine + CO2 <=> 5-Hydroxykynurenine (R04909, EC 4.1.1.28). Catalysed by aromatic-L-amino-acid/L-tryptophan decarboxylase: Ddc, 105360065.
* Se-Methyl-L-selenocysteine <=> Methaneselenol. Se-Methyl-L-selenocysteine + H2O <=> Pyruvate + Ammonia + Methaneselenol (R09366, EC 4.4.1.1, 4.4.1.13). Catalysed by kynurenine---oxoglutarate transaminase / cysteine-S-conjugate beta-lyase / glutamine---phenylpyruvate transaminase: 105363748, Kyat; cystathionine gamma-lyase: Cth.
* L-Selenocystathionine <=> Selenohomocysteine. L-Selenocystathionine + H2O <=> Selenohomocysteine + Ammonia + Pyruvate (R04941, EC 4.4.1.13). Catalysed by kynurenine---oxoglutarate transaminase / cysteine-S-conjugate beta-lyase / glutamine---phenylpyruvate transaminase: 105363748, Kyat.
* L-Selenomethionine <=> Methaneselenol. L-Selenomethionine + H2O <=> Methaneselenol + Ammonia + 2-Oxobutanoate (R04770, EC 4.4.1.1). Catalysed by cystathionine gamma-lyase: Cth.
* L-Selenomethionine <=> Selenomethionyl-tRNA(Met). ATP + L-Selenomethionine + tRNA(Met) <=> AMP + Diphosphate + Selenomethionyl-tRNA(Met) (R04773, EC 6.1.1.10). Catalysed by methionyl-tRNA synthetase: MetRS (105364165), MetRS-m (105367401).
* D-Urobilinogen <=> Bilirubin beta-diglucuronide. Bilirubin beta-diglucuronide + 2 H2O + 3 Reduced acceptor <=> D-Urobilinogen + 2 D-Glucuronate + 3 Acceptor (R04979, EC 3.2.1.31). Catalysed by beta-glucuronidase: 105359089, 105368938, 105368939.
* GA1 <=> GA2. GA1 + H2O <=> GA2 + D-Galactose (R05112, EC 3.2.1.23). Catalysed by beta-galactosidase: 105359244, 105367247, 105367248.
* GA2 <=> Lactosylceramide. GA2 + H2O <=> Lactosylceramide + N-Acetyl-D-galactosamine (R03492, EC 3.2.1.52). Catalysed by hexosaminidase: 105363142, 105365691, Hexo1.
* trans-3-Chloroacrylic acid <=> trans-3-Chloroallyl aldehyde. trans-3-Chloroallyl aldehyde + H2O <=> trans-3-Chloroacrylic acid + 2 H+ (R05237, EC 1.2.1.3). Catalysed by aldehyde dehydrogenase (NAD+): 105362794, 105362795, Aldh, Aldh-III.
* trans-3-Chloroallyl aldehyde <=> trans-3-Chloro-2-propene-1-ol. trans-3-Chloro-2-propene-1-ol + NAD+ <=> trans-3-Chloroallyl aldehyde + NADH + H+ (R05233, EC 1.1.1.1). Catalysed by S-(hydroxymethyl)glutathione dehydrogenase / alcohol dehydrogenase: Fdh.
* cis-3-Chloroacrylic acid <=> cis-3-Chloroallyl aldehyde. cis-3-Chloroallyl aldehyde + H2O <=> cis-3-Chloroacrylic acid + 2 H+ (R05238, EC 1.2.1.3). Catalysed by aldehyde dehydrogenase (NAD+): 105362794, 105362795, Aldh, Aldh-III.
* cis-3-Chloroallyl aldehyde <=> cis-3-Chloro-2-propene-1-ol. cis-3-Chloro-2-propene-1-ol + NAD+ <=> cis-3-Chloroallyl aldehyde + NADH + H+ (R05234, EC 1.1.1.1). Catalysed by S-(hydroxymethyl)glutathione dehydrogenase / alcohol dehydrogenase: Fdh.
* Chloroacetic acid <=> Chloroacetaldehyde. Chloroacetaldehyde + NAD+ + H2O <=> Chloroacetic acid + NADH + H+ (R05286, EC 1.2.1.3). Catalysed by aldehyde dehydrogenase (NAD+): 105362794, 105362795, Aldh, Aldh-III.
* Reduced riboflavin <=> Riboflavin. Reduced riboflavin + NADP+ <=> Riboflavin + NADPH + H+ (R05707, EC 1.5.1.30). Catalysed by biliverdin reductase / flavin reductase: 105360908.
* 1-Phosphatidyl-1D-myo-inositol 3,5-bisphosphate <=> 1-Phosphatidyl-1D-myo-inositol 3-phosphate. ATP + 1-Phosphatidyl-1D-myo-inositol 3-phosphate <=> ADP + 1-Phosphatidyl-1D-myo-inositol 3,5-bisphosphate (R05802, EC 2.7.1.150). Catalysed by 1-phosphatidylinositol-3-phosphate 5-kinase: fab1 (105361499).
* Forssman antigen <=> Globoside. H2O + Forssman antigen <=> N-Acetyl-D-galactosamine + Globoside (R05966, EC 3.2.1.49). Catalysed by alpha-N-acetylgalactosaminidase: 105365441.
* L-Allothreonine <=> Glycine. L-Allothreonine <=> Glycine + Acetaldehyde (R06171, EC 4.1.2.48). Catalysed by threonine aldolase: 105366386.
* 15(S)-HPETE <=> (15S)-15-Hydroxy-5,8,11-cis-13-trans-eicosatetraenoate. 2 Glutathione + 15(S)-HPETE <=> Glutathione disulfide + (15S)-15-Hydroxy-5,8,11-cis-13-trans-eicosatetraenoate + H2O (R07035, EC 1.11.1.12). Catalysed by phospholipid-hydroperoxide glutathione peroxidase: 105366802.
* 1-(1-Alkenyl)-sn-glycero-3-phosphoethanolamine <=> O-1-Alk-1-enyl-2-acyl-sn-glycero-3-phosphoethanolamine. O-1-Alk-1-enyl-2-acyl-sn-glycero-3-phosphoethanolamine + H2O <=> 1-(1-Alkenyl)-sn-glycero-3-phosphoethanolamine + Carboxylate (R07379, EC 3.1.1.4). Catalysed by secretory phospholipase A2: 105362590, GXIVsPLA2, 105366675, 105368844; phospholipase B1, membrane-associated: 105368175.
* 1-(1-Alkenyl)-sn-glycero-3-phosphoethanolamine <=> 1-(1-Alkenyl)-sn-glycero-3-phosphate. 1-(1-Alkenyl)-sn-glycero-3-phosphoethanolamine + H2O <=> 1-(1-Alkenyl)-sn-glycero-3-phosphate + Ethanolamine (R07388, EC 3.1.4.39). Catalysed by lysophospholipase D: 105359890.
* 9-cis-Retinol <=> 9-cis-Retinal. 9-cis-Retinol + NADP+ <=> 9-cis-Retinal + NADPH + H+ (R08383, EC 1.1.1.-). Catalysed by dehydrogenase/reductase SDR family member 4: Dhrs4; retinol dehydrogenase 11: 105363956; retinol dehydrogenase 12: 105365360.
* N-Acetyl-D-galactosamine <=> N-Acetyl-alpha-D-galactosamine 1-phosphate. N-Acetyl-D-galactosamine + ATP <=> N-Acetyl-alpha-D-galactosamine 1-phosphate + ADP (R08967, EC 2.7.1.157). Catalysed by N-acetylgalactosamine kinase: Galk (105359829).
* FADH2 <=> FAD. FAD + NADPH + H+ <=> FADH2 + NADP+ (R09520, EC 1.5.1.30). Catalysed by biliverdin reductase / flavin reductase: 105360908.
* Phosphatidylinositol-3,4,5-trisphosphate <=> 1-Phosphatidyl-1D-myo-inositol 3,4-bisphosphate. Phosphatidylinositol-3,4,5-trisphosphate + H2O <=> 1-Phosphatidyl-1D-myo-inositol 3,4-bisphosphate + Orthophosphate (R09827, EC 3.1.3.36). Catalysed by inositol polyphosphate 5-phosphatase INPP5B/F: Ocrl; inositol polyphosphate 5-phosphatase INPP5E: INPP5E; synaptojanin: Synj.
* Leukotriene C4 <=> Leukotriene D4. Leukotriene C4 + H2O <=> Leukotriene D4 + L-Glutamate (R09875, EC 3.4.19.14). Catalysed by gamma-glutamyltranspeptidase / glutathione hydrolase / leukotriene-C4 hydrolase: 105360011, 105368535.
* 2,3-Epoxymenaquinone <=> Menaquinol. 2,3-Epoxymenaquinone + Gla protein + H2O <=> Menaquinol + Gla protein precursor + CO2 + Oxygen (R09991, EC 4.1.1.90). Catalysed by vitamin K-dependent gamma-carboxylase: GC.
* 2,3-Epoxymenaquinone <=> Menaquinone. 2,3-Epoxymenaquinone + Dithiothreitol <=> Menaquinone + Oxidized dithiothreitol + H2O (R09992, EC 1.17.4.4). Catalysed by vitamin-K-epoxide reductase (warfarin-sensitive): Vkor.
* Very-long-chain (3R)-3-hydroxyacyl-CoA <=> Very-long-chain 3-oxoacyl-CoA. Very-long-chain (3R)-3-hydroxyacyl-CoA + NADP+ <=> Very-long-chain 3-oxoacyl-CoA + NADPH + H+ (R10826, EC 1.1.1.330). Catalysed by 17beta-estradiol 17-dehydrogenase / very-long-chain 3-oxoacyl-CoA reductase: 105363993, 105364154, 105364240.
* Very-long-chain (3R)-3-hydroxyacyl-CoA <=> Very-long-chain trans-2,3-dehydroacyl-CoA. Very-long-chain (3R)-3-hydroxyacyl-CoA <=> Very-long-chain trans-2,3-dehydroacyl-CoA + H2O (R10827, EC 4.2.1.134). Catalysed by very-long-chain (3R)-3-hydroxyacyl-CoA dehydratase: Hacd1 (105368253).
* 1-Phosphatidyl-1D-myo-inositol 3,5-bisphosphate <=> 1-Phosphatidyl-1D-myo-inositol 5-phosphate. 1-Phosphatidyl-1D-myo-inositol 3,5-bisphosphate + H2O <=> 1-Phosphatidyl-1D-myo-inositol 5-phosphate + Orthophosphate (R10928, EC 3.1.3.95). Catalysed by myotubularin-related protein 1/2: mtm (105368958); myotubularin-related protein 3/4: 105365001; myotubularin-related protein 6/7/8: Mtmr6 (105361807); myotubularin-related protein 14: EDTP (105362172).
* 1-Phosphatidyl-1D-myo-inositol 5-phosphate <=> 1-Phosphatidyl-D-myo-inositol 4,5-bisphosphate. ATP + 1-Phosphatidyl-1D-myo-inositol 5-phosphate <=> ADP + 1-Phosphatidyl-D-myo-inositol 4,5-bisphosphate (R05803, EC 2.7.1.149). Catalysed by 1-phosphatidylinositol-5-phosphate 4-kinase: PIP4K (105366891).
* (S)-2-Aminobutanoate <=> 2-Oxobutanoate. (S)-2-Aminobutanoate + 2-Oxoglutarate <=> 2-Oxobutanoate + L-Glutamate (R10991, EC 2.6.1.42). Catalysed by branched-chain amino acid aminotransferase: Bcat.
* (S)-2-Aminobutanoate <=> 2-Oxobutanoate. L-Alanine + 2-Oxobutanoate <=> Pyruvate + (S)-2-Aminobutanoate (R10992, EC 2.6.1.44). Catalysed by alanine-glyoxylate transaminase / (R)-3-amino-2-methylpropionate-pyruvate transaminase: 105366494.
* (S)-2-Aminobutanoate <=> gamma-L-Glutamyl-L-2-aminobutyrate. ATP + L-Glutamate + (S)-2-Aminobutanoate <=> ADP + Orthophosphate + gamma-L-Glutamyl-L-2-aminobutyrate (R10993, EC 6.3.2.2). Catalysed by glutamate---cysteine ligase catalytic subunit: Gclc; glutamate---cysteine ligase regulatory subunit: Gclm.
* gamma-L-Glutamyl-L-2-aminobutyrate <=> Ophthalmate. ATP + gamma-L-Glutamyl-L-2-aminobutyrate + Glycine <=> ADP + Orthophosphate + Ophthalmate (R10994, EC 6.3.2.3). Catalysed by glutathione synthase: 105364754.
* 1-Phosphatidyl-1D-myo-inositol 3,5-bisphosphate <=> 1-Phosphatidyl-1D-myo-inositol 3-phosphate. 1-Phosphatidyl-1D-myo-inositol 3,5-bisphosphate + H2O <=> 1-Phosphatidyl-1D-myo-inositol 3-phosphate + Orthophosphate (R12124, EC 3.1.3.-). Catalysed by phosphatidylinositol 3,5-bisphosphate 5-phosphatase: FIG4 (105366105).
* Polyprenol <=> Dolichol. Dolichol + NADP+ <=> Polyprenol + NADPH + H+ (R12299, EC 1.3.1.94). Catalysed by 3-oxo-5-alpha-steroid 4-dehydrogenase 3 / polyprenol reductase: 105365575.
* Dolichol <=> Dolichyl phosphate. CTP + Dolichol <=> CDP + Dolichyl phosphate (R01018, EC 2.7.1.108). Catalysed by dolichol kinase: Dolk (105367259).
* Dolichal <=> ditrans,polycis-Polyprenal. Dolichal + NADP+ <=> ditrans,polycis-Polyprenal + NADPH + H+ (R13444, EC 1.3.1.94). Catalysed by 3-oxo-5-alpha-steroid 4-dehydrogenase 3 / polyprenol reductase: 105365575.
* C22966 <=> C22967. C22966 + H2O <=> C22967 + Unsaturated fatty acid (R13395, EC 3.1.1.-). Catalysed by post-GPI attachment to proteins factor 3: PGAP3.
* Acyl-[acyl-carrier protein] + Malonyl-[acyl-carrier protein] <=> 3-Oxoacyl-[acyl-carrier protein] + CO2 + Acyl-carrier protein (R02768, EC 2.3.1.179). Catalysed by 3-oxoacyl-[acyl-carrier-protein] synthase II: 105366504.

Other genes on the map
* RFeSP (105366269): cytochrome b-c1 complex subunit Rieske, mitochondrial [K00411; EC 7.1.1.8]
* Cyt-c1 (105361423): cytochrome c1, heme protein, mitochondrial [K00413]
* UQCR-C2 (105362223): cytochrome b-c1 complex subunit 2, mitochondrial [K00415]
* UQCR-11 (105364506): cytochrome b-c1 complex subunit 6, mitochondrial-like [K00416]
* 105368374: cytochrome b-c1 complex subunit 7-like [K00417]
* UQCR-Q (105359358): cytochrome b-c1 complex subunit 8 [K00418]
* UQCR-6.4 (105366896): cytochrome b-c1 complex subunit 10-like [K00420]
* 105360640: stearoyl-CoA desaturase 5-like [K00507; EC 1.14.19.1]
* 105363069: acyl-CoA desaturase [K00507; EC 1.14.19.1]
* 105363737: acyl-CoA Delta(11) desaturase-like isoform X1 [K00507; EC 1.14.19.1]
* 105364488: acyl-CoA Delta(11) desaturase-like [K00507; EC 1.14.19.1]
* 105364489: acyl-CoA Delta(11) desaturase [K00507; EC 1.14.19.1]
* 105364500: acyl-CoA Delta(11) desaturase-like [K00507; EC 1.14.19.1]
* 105364502: acyl-CoA desaturase isoform X1 [K00507; EC 1.14.19.1]
* 105364614: acyl-CoA Delta(11) desaturase [K00507; EC 1.14.19.1]
* 105368134: stearoyl-CoA desaturase 5-like [K00507; EC 1.14.19.1]
* Hsepi (105359880): D-glucuronyl C5-epimerase [K01793; EC 5.1.3.17]
* ATPsynB (105366904): ATP synthase subunit b, mitochondrial [K02127]
* ATPsynC (105365438): ATP synthase subunit 9, mitochondrial [K02128]
* ATPsynE (105361310): ATP synthase subunit e, mitochondrial [K02129]
* ATPsynF (105365213): putative ATP synthase subunit f, mitochondrial [K02130]
* 105362821: ATP synthase-coupling factor 6, mitochondrial [K02131]
* blw (105362514): ATP synthase subunit alpha, mitochondrial [K02132]
* ATPsynbeta (105366529): ATP synthase subunit beta, mitochondrial [K02133; EC 7.1.2.2]
* ATPsyndelta (105367256): ATP synthase subunit delta, mitochondrial [K02134]
* 105360174: ATP synthase subunit epsilon, mitochondrial-like [K02135]
* ATPsyngamma (105365997): ATP synthase subunit gamma, mitochondrial [K02136]
* ATPsynO (105364544): ATP synthase subunit O, mitochondrial [K02137]
* 105362399: ATP synthase subunit d, mitochondrial-like [K02138]
* 105363896: ATP synthase subunit g, mitochondrial-like [K02140]
* VhaSFD (105363903): V-type proton ATPase subunit H [K02144]
* 105364414: LOW QUALITY PROTEIN: V-type proton ATPase catalytic subunit A isoform 2-like [K02145; EC 7.1.2.2]
* 105368156: V-type proton ATPase catalytic subunit A [K02145; EC 7.1.2.2]
* VhaAC39-1 (105363894): V-type proton ATPase subunit d [K02146]
* Vha55 (105367994): V-type proton ATPase subunit B [K02147]
* Vha44 (105367322): V-type proton ATPase subunit C isoform X1 [K02148]
* Vha36-1 (105367775): V-type proton ATPase subunit D [K02149]
* Vha26 (105362132): LOW QUALITY PROTEIN: V-type proton ATPase subunit E [K02150]
* Vha14-1 (105365544): V-type proton ATPase subunit F [K02151]
* Vha13 (105366121): V-type proton ATPase subunit G [K02152]
* 105362252: V-type proton ATPase subunit e 2-like [K02153]
* Vha100-2 (105361783): V-type proton ATPase 116 kDa subunit a isoform 1 isoform X1 [K02154]
* Vha100-1 (105366410): V-type proton ATPase 116 kDa subunit a isoform 1 isoform X1 [K02154]
* Vha16 (105364458): V-type proton ATPase 16 kDa proteolipid subunit [K02155]
* Cox11 (105361514): LOW QUALITY PROTEIN: cytochrome c oxidase assembly protein ctaG [K02258]
* Cox17 (105360316): cytochrome c oxidase copper chaperone [K02260]
* 105366826: cytochrome c oxidase subunit 4 isoform 1, mitochondrial-like [K02263]
* COX5A (105362901): cytochrome c oxidase subunit 5A, mitochondrial [K02264]
* 105363652: cytochrome c oxidase subunit 5B, mitochondrial-like [K02265]
* COX6B (105365702): cytochrome c oxidase subunit 6B [K02267]
* Oscillin (105362675): glucosamine-6-phosphate isomerase isoform X1 [K02564; EC 3.5.99.6]
* sfl (105364252): bifunctional heparan sulfate N-deacetylase/N-sulfotransferase [K02577; EC 3.5.1.-, 2.8.2.8]
* 105364916: acetyl-coenzyme A transporter 1 [K03372; EC 2.3.1.-]
* 105361924: V-type proton ATPase 21 kDa proteolipid subunit-like [K03661]
* 105368498: uncharacterized protein LOC105368498 [K03662]
* ND-18 (105365994): NADH dehydrogenase [ubiquinone] iron-sulfur protein 4, mitochondrial [K03937]
* ND-15 (105365839): uncharacterized protein LOC105365839 [K03938]
* ND-13A (105364769): NADH dehydrogenase [ubiquinone] iron-sulfur protein 6, mitochondrial [K03939]
* NdufV3 (105361231): uncharacterized protein LOC105361231 [K03944]
* ND-B8 (105367954): NADH dehydrogenase [ubiquinone] 1 alpha subcomplex subunit 2 [K03946]
* ND-13B (105365815): NADH dehydrogenase [ubiquinone] 1 alpha subcomplex subunit 5 [K03949]
* 105365868: NADH dehydrogenase [ubiquinone] 1 alpha subcomplex subunit 7 [K03951]
* ND-19 (105366816): NADH dehydrogenase [ubiquinone] 1 alpha subcomplex subunit 8 [K03952]
* ND-39 (105364977): NADH dehydrogenase [ubiquinone] 1 alpha subcomplex subunit 9, mitochondrial [K03953]
* ND-42 (105363675): NADH dehydrogenase [ubiquinone] 1 alpha subcomplex subunit 10, mitochondrial [K03954]
* ND-ACP (105359644): acyl carrier protein, mitochondrial [K03955]
* 105362271: uncharacterized protein LOC105362271 [K03957]
* ND-B12 (105362907): NADH dehydrogenase [ubiquinone] 1 beta subcomplex subunit 3 [K03959]
* ND-SGDH (105366876): NADH dehydrogenase [ubiquinone] 1 beta subcomplex subunit 5, mitochondrial [K03961]
* ND-B17 (105360889): uncharacterized protein LOC105360889 [K03962]
* ND-B18 (105360303): NADH dehydrogenase [ubiquinone] 1 beta subcomplex subunit 7 [K03963]
* ND-ASHI (105365853): NADH dehydrogenase [ubiquinone] 1 beta subcomplex subunit 8, mitochondrial [K03964]
* ND-B22 (105364609): NADH dehydrogenase [ubiquinone] 1 beta subcomplex subunit 9 [K03965]
* ND-PDSW (105366401): NADH dehydrogenase [ubiquinone] 1 beta subcomplex subunit 10 [K03966]
* ND-B14.5B (105362787): NADH dehydrogenase [ubiquinone] 1 subunit C2 [K03968]
* GAA1 (105360976): glycosylphosphatidylinositol anchor attachment 1 protein [K05289]
* 105367313: putative GPI-anchor transamidase [K05290]
* PIG-S (105360117): GPI transamidase component PIG-S [K05291]
* PIG-T (105361263): GPI transamidase component PIG-T [K05292]
* PIG-U (105363371): phosphatidylinositol glycan anchor biosynthesis class U protein [K05293]
* 105367193: cytochrome c-like [K08738]
* 105367485: cytochrome c-like [K08738]
* 105367487: cytochrome c-like [K08738]
* NP15.6 (105368623): NADH dehydrogenase [ubiquinone] 1 beta subcomplex subunit 11, mitochondrial [K11351]
* ND-B17.2 (105362295): probable NADH dehydrogenase [ubiquinone] 1 alpha subcomplex subunit 12 [K11352]
* ND-B16.6 (105360013): NADH dehydrogenase [ubiquinone] 1 alpha subcomplex subunit 13 [K11353]
* 105364934: dihydrolipoyllysine-residue acetyltransferase component of pyruvate dehydrogenase complex, mitochondrial-like [K13997]
* 105367829: cytochrome P450 307a1-like [K14939]
* Pfrx (105364524): 6-phosphofructo-2-kinase/fructose-2, 6-bisphosphatase [K19029; EC 2.7.1.105, 3.1.3.46]
* 105365904: aromatic-L-amino-acid decarboxylase-like isoform X1 [K22329; EC 4.1.1.25]
* 105365905: aromatic-L-amino-acid decarboxylase-like [K22329; EC 4.1.1.25]

Modules complete in this genome
* Serine biosynthesis, glycerate-3P => serine (M00020)
* GABA (gamma-Aminobutyrate) shunt (M00027)
* C10-C20 isoprenoid biosynthesis, non-plant eukaryotes (M00367)
* Methionine degradation (M00035)
* Ubiquinone biosynthesis, eukaryotes, 4-hydroxybenzoate + polyprenyl-PP => ubiquinone (M00128)
* Pyrimidine degradation, uracil => beta-alanine, thymine => 3-aminoisobutanoate (M00046)
* De novo purine biosynthesis, PRPP + glutamine => IMP (M00048)
* Adenine ribonucleotide biosynthesis, IMP => ADP,ATP (M00049)
* Guanine ribonucleotide biosynthesis, IMP => GDP,GTP (M00050)
* Pyrimidine ribonucleotide biosynthesis, UMP => UDP/UTP,CDP/CTP (M00052)
* Inositol phosphate metabolism, PI=> PIP2 => Ins(1,4,5)P3 => Ins(1,3,4,5)P4 (M00130)
* Polyamine biosynthesis, arginine => ornithine => putrescine (M00134)
* Deoxyribonucleotide biosynthesis, ADP/GDP/CDP/UDP => dATP/dGTP/dCTP/dUTP (M00053)
* Leucine degradation, leucine => acetoacetate + acetyl-CoA (M00036)
* beta-Oxidation, acyl-CoA synthesis (M00086)
* GABA biosynthesis, eukaryotes, putrescine => GABA (M00135)
* C1-unit interconversion, eukaryotes (M00141)
* N-glycan precursor biosynthesis (M00055)
* Glycosaminoglycan biosynthesis, linkage tetrasaccharide (M00057)
* Glycosaminoglycan biosynthesis, chondroitin sulfate backbone (M00058)
* Glycosaminoglycan biosynthesis, heparan sulfate backbone (M00059)
* Cysteine biosynthesis, homocysteine + serine => cysteine (M00338)
* Tyrosine degradation, tyrosine => homogentisate (M00044)
* NADH dehydrogenase (ubiquinone) Fe-S protein/flavoprotein complex, mitochondria (M00143)
* Succinate dehydrogenase (ubiquinone) (M00148)
* Citrate cycle, first carbon oxidation, oxaloacetate => 2-oxoglutarate (M00010)
* Citrate cycle, second carbon oxidation, 2-oxoglutarate => oxaloacetate (M00011)
* Pentose phosphate pathway (Pentose phosphate cycle) (M00004)
* PRPP biosynthesis, ribose-5P => PRPP (M00005)
* Pentose phosphate pathway, oxidative phase, glucose-6P => ribulose-5P (M00006)
* Glutathione biosynthesis, glutamate => glutathione (M00118)
* Fatty acid elongation in endoplasmic reticulum (M00415)
* Pentose phosphate pathway, non-oxidative phase, fructose-6P => ribose-5P (M00007)
* Citrate cycle (TCA cycle, Krebs cycle) (M00009)
* Malonate semialdehyde pathway, propanoyl-CoA => acetyl-CoA (M00013)
* Glucuronate pathway (uronate pathway) (M00014)
* Proline biosynthesis, glutamate => proline (M00015)
* Coenzyme A biosynthesis, pantothenate => CoA (M00120)
* C5 isoprenoid biosynthesis, mevalonate pathway (M00095)
* Acylglycerol degradation (M00098)
* Sphingosine biosynthesis (M00099)
* Sphingosine degradation (M00100)
* Purine degradation, xanthine => urea (M00546)
* UDP-Glc biosynthesis, Glc => UDP-Glc (M00549)
* Glycine cleavage system (M00621)
* Galactose degradation, Leloir pathway, galactose => alpha-D-glucose-1P (M00632)
* UDP-Gal biosynthesis, Gal => UDP-Gal (M00554)
* N-glycan precursor trimming (M00073)
* V-type ATPase, eukaryotes (M00160)
* Fatty acid biosynthesis, initiation (M00082)
* Fatty acid biosynthesis, elongation (M00083)
* Pyruvate oxidation, pyruvate => acetyl-CoA (M00307)
* Fatty acid elongation in mitochondria (M00085)
* beta-Oxidation (M00087)
* Triacylglycerol biosynthesis (M00089)
* Phosphatidylcholine (PC) biosynthesis, choline => PC (M00090)
* Phosphatidylethanolamine (PE) biosynthesis, ethanolamine => PE (M00092)
* Ceramide biosynthesis (M00094)
* beta-Oxidation, peroxisome, VLCFA (M00861)
* Tetrahydrobiopterin biosynthesis, GTP => BH4 (M00842)
* Glycogen degradation, glycogen => glucose-6P (M00855)
* Glycogen biosynthesis, glucose-1P => glycogen/starch (M00854)
* Lipoic acid biosynthesis, eukaryotes, octanoyl-ACP => dihydrolipoyl-H (M00882)
* Lipoic acid biosynthesis, animals and bacteria, octanoyl-ACP => dihydrolipoyl-H => dihydrolipoyl-E2 (M00883)
* Molybdenum cofactor biosynthesis, GTP => molybdenum cofactor (M00880)
* UDP-GlcNAc biosynthesis, eukaryotes, Fru-6P => UDP-GlcNAc (M00892)
* Pyrimidine deoxyribonucleotide biosynthesis, UDP => dTTP (M00938)
* Proline degradation, proline => glutamate (M00970)
* Proline metabolism (M00972)
* Guanine ribonucleotide degradation, GMP => Urate (M00959)
* Adenine ribonucleotide degradation, AMP => Urate (M00958)
* GDP-L-Fuc biosynthesis, GDP-Man => GDP-L-Fuc (M01016)
* Molting hormone biosynthesis, insects, 2,22,25-trideoxyecdysone => ecdysone => 20-hydroxyecdysone (M01013)
* UDP-GlcNAc biosynthesis, GlcNAc => UDP-GlcNAc (M01003)
* GDP-Man biosynthesis, Man => GDP-Man (M01015)
* GDP-Man biosynthesis, Fru-6P => GDP-Man (M01000)
